Organism: Rattus norvegicus
Category: Metabolic

Summary:
A triglyceride (TG, triacylglycerol, TAG, or triacylglyceride) is an ester derived from glycerol and three fatty acids. Triglycerides are the main constituents of body fat in humans and other animals, as well as vegetable fat. They are also present in the blood to enable the bidirectional transference of adipose fat and blood glucose from the liver, and are a major component of human skin oils (Wikipedia). De novo biosynthesis of triglycerides is also known as the phosphatidic acid pathway, and it is mainly associated with the liver and adipose tissue. All membrane-localized enzymes are coloured dark green in the image. First, dihydroxyacetone phosphate (or glycerone phosphate) from glycolysis is used by the cytosolic enzyme glycerol-3-phosphate dehydrogenase [NAD(+)] to synthesize sn-glycerol 3-phosphate. Second, the mitochondrial outer membrane enzyme glycerol-3-phosphate acyltransferase esterifies an acyl-group to the sn-1 position of sn-glycerol 3-phosphate to form 1-acyl-sn-glycerol 3-phosphate (lysophosphatidic acid or LPA). The next three steps are localized to the endoplasmic reticulum membrane. The enzyme 1-acyl-sn-glycerol-3-phosphate acyltransferase converts LPA into phosphatidic acid (1,2-diacyl-sn-glycerol 3-phosphate) by esterifying an acyl-group to the sn-2 position of the glycerol backbone. Next, magnesium-dependent phosphatidate phosphatase catalyzes the conversion of phosphatidic acid into diacylglycerol. Last, the enzyme diacylglycerol O-acyltransferase synthesizes triacylglycerol from diacylglycerol and a fatty acyl-CoA.

Steps:
1. NADH + Dihydroxyacetone phosphate + Hydrogen Ion => NAD + Glycerol 3-phosphate; catalyst: Glycerol-3-phosphate dehydrogenase [NAD(+)], cytoplasmic (Gpd1l)
2. Anteisopentacosanoyl-CoA + Glycerol 3-phosphate => Coenzyme A + LPA(a-25:0/0:0); catalyst: Glycerol-3-phosphate acyltransferase 2, mitochondrial (Gpat2)
3. Transport: LPA(a-25:0/0:0) [Mitochondrial Outer Membrane] => LPA(a-25:0/0:0) [Endoplasmic Reticulum Membrane]
4. LPA(a-25:0/0:0) + Pentadecanoyl-CoA => Coenzyme A + PA(a-25:0/15:0); catalyst: 1-acylglycerol-3-phosphate O-acyltransferase 1
5. PA(a-25:0/15:0) + Water => DG(a-25:0/15:0/0:0) + Phosphate; catalyst: Lipin 2
6. DG(a-25:0/15:0/0:0) + Isoeicosanoyl-CoA => Coenzyme A + TG(a-25:0/15:0/i-20:0); catalyst: Diacylglycerol O-acyltransferase (Dgat1)

Linked pathways:
Glycolysis via Dihydroxyacetone phosphate

Proteins:
Glycerol-3-phosphate dehydrogenase [NAD(+)] (Gpd1l, D3ZAP9); Glycerol-3-phosphate acyltransferase 2, mitochondrial (Gpat2, D3ZI76); 1-acylglycerol-3-phosphate O-acyltransferase 1; Lipin 2; Diacylglycerol O-acyltransferase 1 (Dgat1, Q9ERM3)

Metabolites:
Anteisopentacosanoyl-CoA; Coenzyme A; DG(a-25:0/15:0/0:0); Dihydroxyacetone phosphate; Glycerol 3-phosphate; Hydrogen Ion; Isoeicosanoyl-CoA; LPA(a-25:0/0:0); NAD; NADH; PA(a-25:0/15:0); Pentadecanoyl-CoA; Phosphate; TG(a-25:0/15:0/i-20:0); Water

Pathway: De Novo Triacylglycerol Biosynthesis TG(a-25:0/15:0/i-20:0) (SMP0107038, PW108079)